SRR9220133.asm1 (Gibbons-Lab/2021_microbiome_course_data): Redox Metabolism
Organism: an organism or community that the file does not name
5 reactions and 9 genes.
The model file names no subsystems; reactions are grouped by the subsystem or pathway that their identifiers have in BiGG, VMH, KEGG or MetaCyc, so a group may be only a fragment of its pathway.

- Formaldehyde + H2O + Nicotinamide adenine dinucleotide -> Formate + 2 H+ + Nicotinamide adenine dinucleotide - reduced in the cytosol. Aldehyde dehydrogenase  formaldehyde  NAD (EC 1.2.1.46), encoded by k141_135_18 or k141_154_126 or k141_6_42. Rhea 16425, 16426; KEGG R00604; MetaNetX MNXR95732.
- 2 H+ [cytosol] + Menaquinol 8 [cytosol] + 0.5 O2 [cytosol] -> H2O [cytosol] + 2 H+ [extracellular space] + Menaquinone 8 [cytosol]. CYTBD2, encoded by k141_25_58 and k141_28_15 and k141_84_45. MetaNetX MNXR97032.
- Formyl-CoA(4-) + H2O -> Coenzyme A + Formate + H+ in the cytosol. Formyl coa hydrolase (EC 3.1.2.10), encoded by k141_144_65. Rhea 19741, 19742; KEGG R00521; MetaNetX MNXR99473.
- Carboxymycobactin T (R=8 carbon, final carbon is carboxyl group) [cytosol] + Iron (Fe3+) [extracellular space] -> Iron(III) chelated carboxymycobactin T (R=8 carbon, final carbon is carboxyl group) [cytosol]. CMCBTFL, encoded by k141_144_61 and k141_84_20. MetaNetX MNXR96798.
- Iron(III) chelated carboxymycobactin T (R=8 carbon, final carbon is carboxyl group) -> Carboxymycobactin T (R=8 carbon, final carbon is carboxyl group) + Iron (Fe3+) + H+ in the cytosol. CMCBTFU, encoded by k141_144_61 and k141_84_20. MetaNetX MNXR96799.

Genes: k141_135_18, k141_154_126, k141_6_42, k141_144_61, k141_84_20, k141_25_58, k141_28_15, k141_84_45, k141_144_65